MetaCyc:trans, trans-farnesyl diphosphate biosynthesis in an organism or community that the file does not name
Subsystem of Model Exported from COBRA Toolbox (emilpaulitz/PCM), a genome-scale metabolic model of an organism or community that the file does not name. It holds 6 reactions and 5 genes.

- [PR0101] Isopentenyl_diphosphate + Dimethylallyl_diphosphate → Diphosphate, Pyrophosphate + Geranyl_diphosphate in the chloroplast. dimethylallyltranstransferase_d0 (EC 2.5.1.1), no gene assigned.
- [PR0101] Isopentenyl_diphosphate + Geranyl_diphosphate → Diphosphate, Pyrophosphate + [PR010301] trans_trans-Farnesyl_diphosphate in the chloroplast. (2E,6E)-farnesyl diphosphate synthase (EC 2.5.1.10), encoded by ATCol_0_3G23060.
- [PR0101] Isopentenyl_diphosphate + Geranyl_diphosphate → Diphosphate, Pyrophosphate + [PR010301] trans_trans-Farnesyl_diphosphate in the chloroplast. (2E,6E)-farnesyl diphosphate synthase (EC 2.5.1.10), encoded by ATCol_0_3G23080.
- [PR0101] Isopentenyl_diphosphate + Geranyl_diphosphate → Diphosphate, Pyrophosphate + [PR010301] trans_trans-Farnesyl_diphosphate in the chloroplast. (2E,6E)-farnesyl diphosphate synthase (EC 2.5.1.10), encoded by ATCol_0_3G37200.
- [PR0101] Isopentenyl_diphosphate + Geranyl_diphosphate → Diphosphate, Pyrophosphate + [PR010301] trans_trans-Farnesyl_diphosphate in the chloroplast. (2E,6E)-farnesyl diphosphate synthase (EC 2.5.1.10), encoded by ATCol_0_3G37920.
- [PR0101] Isopentenyl_diphosphate + Geranyl_diphosphate → Diphosphate, Pyrophosphate + [PR010301] trans_trans-Farnesyl_diphosphate in the chloroplast. (2E,6E)-farnesyl diphosphate synthase (EC 2.5.1.10), encoded by ATCol_0_4G49310.

Genes: ATCol_0_3G23060, ATCol_0_3G23080, ATCol_0_3G37200, ATCol_0_3G37920, ATCol_0_4G49310